Methionine Metabolism in Limosilactobacillus reuteri
Subsystem of Lreu_LR14 (Lactobacillus_reuteri_MM41A_GEM), a genome-scale metabolic model of Limosilactobacillus reuteri. It holds 17 reactions and 21 genes.
The model file names no subsystems; reactions are grouped by the subsystem or pathway that their identifiers have in BiGG, VMH, KEGG or MetaCyc, so a group may be only a fragment of its pathway.

- 4-Methylthio-2-oxobutanoate + L-Glutamate <=> 2-Oxoglutarate + H+ + L-Methionine in the cytosol. Methionine transaminase (EC 2.6.1.5, 2.6.1.57), encoded by DKZ31_09680.
- ATP + H2O + L-Methionine => S-Adenosyl-L-methionine + Phosphate + Diphosphate in the cytosol. Methionine adenosyltransferase (EC 2.5.1.6), encoded by DKZ31_08600.
- S-Adenosyl-L-methionine + L-Homocysteine => S-Adenosyl-L-homocysteine + H+ + L-Methionine in the cytosol. Homocysteine S-methyltransferase (EC 2.1.1.-, 2.1.1.10), encoded by DKZ31_02930 or DKZ31_09020.
- S-Adenosyl-L-homocysteine + H2O => Adenine + S-Ribosyl-L-homocysteine in the cytosol. S-adenosylhomocysteine nucleosidase (EC 3.2.2.9), encoded by DKZ31_03015.
- S-Ribosyl-L-homocysteine => 4,5-dihydroxy-2,3-pentanedione + L-Homocysteine in the cytosol. S-ribosylhomocysteine cleavage enzyme (EC 4.4.1.21), encoded by DKZ31_09515.
- O Acetyl L homoserine + Hydrogen sulfide <=> Acetate + H+ + L-Homocysteine in the cytosol. O-Acetyl-L-homoserine acetate-lyase (adding methanethiol) (EC 2.5.1.49), encoded by DKZ31_08845.
- L-Homocysteine + L-Serine => L-Cystathionine + H2O in the cytosol. Cystathionine beta synthase (EC 4.2.1.22), encoded by DKZ31_05485.
- L-Cystathionine + H2O => 2-Oxobutanoate + L-Cysteine + Ammonium in the cytosol. Cystathionine g lyase (EC 4.4.1.1), encoded by lp_3517_missing or DKZ31_04140.
- L-Cysteine + O-Succinyl-L-homoserine => L-Cystathionine + H+ + Succinate in the cytosol. O-succinylhomoserine lyase (L-cysteine) (EC 2.5.1.48), encoded by DKZ31_04140.
- L-Cystathionine + H2O => L-Homocysteine + Ammonium + Pyruvate in the cytosol. Cystathionine b-lyase (EC 4.4.1.8), encoded by (DKZ31_04140 or (b3008_missing or DKZ31_09780)) or (DKZ31_04140 or lp_3517_missing).
- L-Homocysteine + S-Methyl-L-methionine => H+ + 2 L-Methionine in the cytosol. Homocysteine Methyltransferase (EC 2.1.1.10), encoded by DKZ31_09020.
- H2O + L-Methionine => 2-Oxobutanoate + Methanethiol + Ammonium in the cytosol. Methionine g lyase (EC 4.4.1.11), encoded by DKZ31_04140.
- L-Homocysteine + 5-Methyltetrahydropteroyltri-L-glutamate => Tetrahydropteroyltri-L-glutamate + L-Methionine in the cytosol. 5-methyltetrahydropteroyltriglutamate-homocysteine S-methyltransferase (EC 2.1.1.14), encoded by DKZ31_07035 or DKZ31_11235.
- Acetyl-CoA + L-Homoserine <=> O Acetyl L homoserine + CoA in the cytosol. Homoserine O trans acetylase (EC 2.3.1.31), encoded by DKZ31_02605.
- L-Homoserine + Succinyl-CoA => CoA + O-Succinyl-L-homoserine in the cytosol. Homoserine O-succinyltransferase (EC 2.3.1.46), encoded by DKZ31_02605.
- L-Methionine Sulfoxide + Reduced thioredoxin => H2O + L-Methionine + Oxidized thioredoxin in the cytosol. L-methionine-S-oxide reductase (EC 1.8.4.11, 1.8.4.13, 1.8.4.14), encoded by (b3551_missing and b2582_missing) or (b2582_missing and DKZ31_03615) or (b3781_missing and DKZ31_03615) or (b3551_missing and b3781_missing).
- L-methionine-R-sulfoxide + Reduced thioredoxin => H2O + L-Methionine + Oxidized thioredoxin in the cytosol. L-methionine-R-sulfoxide reductase (EC 1.8.4.11, 1.8.4.13, 1.8.4.14), encoded by (b1832_missing and b3781_missing) or (b2582_missing and DKZ31_11065) or (b3781_missing and DKZ31_11065) or (b1832_missing and b2582_missing).

Genes: DKZ31_03015, DKZ31_08845, DKZ31_09680, lp_3517_missing, DKZ31_04140, b3008_missing, DKZ31_09780, DKZ31_05485, DKZ31_02930, DKZ31_09020, DKZ31_02605, DKZ31_08600, b3551_missing, b2582_missing, DKZ31_03615, b3781_missing, b1832_missing, DKZ31_11065, DKZ31_07035, DKZ31_11235, DKZ31_09515